A KEGG organism pathway
Organism: Leclercia sp. J807 (Prokaryotes > Bacteria > Enterobacteria > Leclercia)
The steps and any description are KEGG's general ones. This genome's genes are matched to them by orthology.

## Reaction sequence 1
(1) ADP => dADP. dADP + Thioredoxin disulfide + H2O <=> Thioredoxin + ADP (R02017, EC 1.17.4.1). Catalysed by ribonucleoside-diphosphate reductase alpha chain: nrdA (GNG26_15485), nrdE (GNG26_17345); ribonucleoside-diphosphate reductase beta chain: nrdB (GNG26_15490), nrdF (GNG26_17350).
(2) dADP <=> dATP. ATP + dADP <=> ADP + dATP (R01137, EC 2.7.4.6). Catalysed by nucleoside-diphosphate kinase: GNG26_16495.
(3) New starting compound: GDP => dGDP. dGDP + Thioredoxin disulfide + H2O <=> GDP + Thioredoxin (R02019, EC 1.17.4.1). Catalysed by ribonucleoside-diphosphate reductase alpha chain: nrdA, nrdE; ribonucleoside-diphosphate reductase beta chain: nrdB, nrdF.
(4) dGDP <=> dGTP. ATP + dGDP <=> ADP + dGTP (R01857, EC 2.7.4.6). Catalysed by nucleoside-diphosphate kinase: GNG26_16495.
(5) New starting compound: CDP => dCDP. dCDP + Thioredoxin disulfide + H2O <=> Thioredoxin + CDP (R02024, EC 1.17.4.1). Catalysed by ribonucleoside-diphosphate reductase alpha chain: nrdA, nrdE; ribonucleoside-diphosphate reductase beta chain: nrdB, nrdF.
(6) dCDP <=> dCTP. ATP + dCDP <=> ADP + dCTP (R02326, EC 2.7.4.6). Catalysed by nucleoside-diphosphate kinase: GNG26_16495.
(7) New starting compound: UDP <=> dUDP. dUDP + Thioredoxin disulfide + H2O <=> Thioredoxin + UDP (R02018, EC 1.17.4.1). Catalysed by ribonucleoside-diphosphate reductase alpha chain: nrdA, nrdE; ribonucleoside-diphosphate reductase beta chain: nrdB, nrdF.
(8) dUDP <=> dUTP. ATP + dUDP <=> ADP + dUTP (R02331, EC 2.7.4.6). Catalysed by nucleoside-diphosphate kinase: GNG26_16495.

## Reaction sequence 2
(1) UDP <=> dUDP. Reaction R02018 (nrdA, nrdE, nrdB, nrdF), as in step 7 of reaction sequence 1.
(2) dUDP <=> dUTP. Reaction R02331 (GNG26_16495), as in step 8 of reaction sequence 1.
(3) dUTP => dUMP. dUTP + H2O <=> dUMP + Diphosphate (R02100, EC 3.6.1.23). Catalysed by dUTP diphosphatase: GNG26_00465.
(4) dUMP => dTMP. dUMP + 5,10-Methylenetetrahydrofolate <=> Dihydrofolate + dTMP (R02101, EC 2.1.1.45). Catalysed by thymidylate synthase: thyA (GNG26_17930).
(5) dTMP => dTDP. ATP + dTMP <=> ADP + dTDP (R02094, EC 2.7.4.9). Catalysed by dTMP kinase: GNG26_08360.
(6) dTDP <=> dTTP. ATP + dTDP <=> ADP + dTTP (R02093, EC 2.7.4.6). Catalysed by nucleoside-diphosphate kinase: GNG26_16495.

## Reaction sequence 3
(1) IMP => Xanthosine 5'-phosphate. IMP + NAD+ + H2O <=> Xanthosine 5'-phosphate + NADH + H+ (R01130, EC 1.1.1.205). Catalysed by IMP dehydrogenase: guaB (GNG26_16420).
(2) Xanthosine 5'-phosphate => GMP. ATP + Xanthosine 5'-phosphate + Ammonia <=> AMP + Diphosphate + GMP (R01230, EC 6.3.5.2). Catalysed by GMP synthase (glutamine-hydrolysing): guaA (GNG26_16415). Alternatively: ATP + Xanthosine 5'-phosphate + L-Glutamine + H2O <=> AMP + Diphosphate + GMP + L-Glutamate (R01231, EC 6.3.5.2). Catalysed by GMP synthase (glutamine-hydrolysing): guaA.
(3) GMP <=> GDP. ATP + GMP <=> ADP + GDP (R00332, EC 2.7.4.8). Catalysed by guanylate kinase: GNG26_00390.
(4) GDP <=> GTP. ATP + GDP <=> ADP + GTP (R00330, EC 2.7.4.6). Catalysed by nucleoside-diphosphate kinase: GNG26_16495.

## Reaction sequence 4
(1) UMP <=> UDP. ATP + UMP <=> ADP + UDP (R00158, EC 2.7.4.22). Catalysed by uridylate kinase: pyrH (GNG26_03805).
(2) UDP <=> UTP. ATP + UDP <=> ADP + UTP (R00156, EC 2.7.4.6). Catalysed by nucleoside-diphosphate kinase: GNG26_16495.
(3) UTP => CTP. ATP + UTP + Ammonia <=> ADP + Orthophosphate + CTP (R00571, EC 6.3.4.2). Catalysed by CTP synthase: pyrG (GNG26_17735). Alternatively: ATP + UTP + L-Glutamine + H2O <=> ADP + Orthophosphate + CTP + L-Glutamate (R00573, EC 6.3.4.2). Catalysed by CTP synthase: pyrG.
(4) CTP <=> CDP. ATP + CDP <=> ADP + CTP (R00570, EC 2.7.4.6). Catalysed by nucleoside-diphosphate kinase: GNG26_16495.

## Reaction sequence 5 (genes listed for only part of it)
(1) AMP => IMP. Reaction R00181. No gene is listed for this step.
(2) IMP => Inosine. IMP + H2O <=> Inosine + Orthophosphate (R01126, EC 3.1.3.5, 3.1.3.-). Catalysed by 5'-nucleotidase: GNG26_06080; 5'/3'-nucleotidase: surE (GNG26_17630); 5'-nucleotidase / UDP-sugar diphosphatase: ushA (GNG26_04995); GMP/IMP 5'-nucleotidase: GNG26_20435.
(3) From the substrate of step 1: AMP => Adenosine. AMP + H2O <=> Adenosine + Orthophosphate (R00183, EC 3.1.3.5). Catalysed by 5'-nucleotidase: GNG26_06080; 5'/3'-nucleotidase: surE; 5'-nucleotidase / UDP-sugar diphosphatase: ushA.
(4) Adenosine => Inosine. Adenosine + H2O <=> Inosine + Ammonia (R01560, EC 3.5.4.4). Catalysed by adenosine deaminase: GNG26_09780; purine-nucleoside/S-methyl-5'-thioadenosine phosphorylase / adenosine deaminase: pgeF (GNG26_16860).
(5) Inosine <=> Hypoxanthine. Inosine + Orthophosphate <=> Hypoxanthine + alpha-D-Ribose 1-phosphate (R01863, EC 2.4.2.1). Catalysed by purine-nucleoside phosphorylase: deoD (GNG26_02985); purine-nucleoside/S-methyl-5'-thioadenosine phosphorylase / adenosine deaminase: pgeF; purine/pyrimidine-nucleoside phosphorylase: ppnP (GNG26_04520).
(6) Hypoxanthine => Xanthine. Hypoxanthine + NAD+ + H2O <=> Xanthine + NADH + H+ (R01768, EC 1.17.1.4). Catalysed by xanthine dehydrogenase YagR molybdenum-binding subunit: GNG26_04275; xanthine dehydrogenase YagS FAD-binding subunit: GNG26_04280; xanthine dehydrogenase YagT iron-sulfur-binding subunit: paoA (GNG26_04285).
(7) Xanthine => Urate. Xanthine + NAD+ + H2O <=> Urate + NADH + H+ (R02103, EC 1.17.1.4). Catalysed by xanthine dehydrogenase YagR molybdenum-binding subunit: GNG26_04275; xanthine dehydrogenase YagS FAD-binding subunit: GNG26_04280; xanthine dehydrogenase YagT iron-sulfur-binding subunit: paoA.

## Reaction sequence 6
(1) IMP => N6-(1,2-Dicarboxyethyl)-AMP. GTP + IMP + L-Aspartate <=> GDP + Orthophosphate + N6-(1,2-Dicarboxyethyl)-AMP (R01135, EC 6.3.4.4). Catalysed by adenylosuccinate synthase: GNG26_01850.
(2) N6-(1,2-Dicarboxyethyl)-AMP => AMP. N6-(1,2-Dicarboxyethyl)-AMP <=> Fumarate + AMP (R01083, EC 4.3.2.2). Catalysed by adenylosuccinate lyase: purB (GNG26_08530).
(3) AMP <=> ADP. ATP + AMP <=> 2 ADP (R00127, EC 2.7.4.3). Catalysed by adenylate kinase: GNG26_04970.
(4) ADP <=> ATP. ATP + NDP <=> ADP + Nucleoside triphosphate (R00331, EC 2.7.4.6). Catalysed by nucleoside-diphosphate kinase: GNG26_16495.

## Reaction sequence 7 (genes listed for only part of it)
(1) GMP => Guanosine. GMP + H2O <=> Guanosine + Orthophosphate (R01227, EC 3.1.3.5, 3.1.3.-). Catalysed by 5'-nucleotidase: GNG26_06080; 5'/3'-nucleotidase: surE; 5'-nucleotidase / UDP-sugar diphosphatase: ushA; GMP/IMP 5'-nucleotidase: GNG26_20435.
(2) Guanosine <=> Guanine. Guanosine + Orthophosphate <=> Guanine + alpha-D-Ribose 1-phosphate (R02147, EC 2.4.2.1). Catalysed by purine-nucleoside phosphorylase: deoD; purine-nucleoside/S-methyl-5'-thioadenosine phosphorylase / adenosine deaminase: pgeF; purine/pyrimidine-nucleoside phosphorylase: ppnP.
(3) Guanine => Xanthine. Reaction R01676. No gene is listed for this step.
(4) Xanthine => Urate. Reaction R02103 (GNG26_04275, GNG26_04280, paoA), as in step 7 of reaction sequence 5.

## Further reactions
* AMP => Adenine. AMP + H2O <=> Adenine + D-Ribose 5-phosphate (R00182, EC 3.2.2.4). Catalysed by AMP nucleosidase: GNG26_14540; pyrimidine/purine-5'-nucleotide nucleosidase: GNG26_17805.
* Adenine <=> AMP. AMP + Diphosphate <=> Adenine + 5-Phospho-alpha-D-ribose 1-diphosphate (R00190, EC 2.4.2.7). Catalysed by adenine phosphoribosyltransferase: GNG26_04945.
* Hypoxanthine => IMP. IMP + Diphosphate <=> Hypoxanthine + 5-Phospho-alpha-D-ribose 1-diphosphate (R01132, EC 2.4.2.8). Catalysed by hypoxanthine phosphoribosyltransferase: GNG26_03625.
* GMP => IMP. IMP + Ammonia + NADP+ <=> GMP + NADPH + H+ (R01134, EC 1.7.1.7). Catalysed by GMP reductase: GNG26_03510.
* dGTP => Deoxyguanosine. dGTP + H2O <=> Deoxyguanosine + Triphosphate (R01856, EC 3.1.5.1). Catalysed by dGTPase: GNG26_03760.
* dGMP => Deoxyguanosine. dGMP + H2O <=> Deoxyguanosine + Orthophosphate (R01968, EC 3.1.3.5, 3.1.3.89). Catalysed by 5'-nucleotidase: GNG26_06080; 5'/3'-nucleotidase: surE; 5'-deoxynucleotidase: GNG26_15670; 5'-nucleotidase / UDP-sugar diphosphatase: ushA.
* Deoxyguanosine <=> Guanine. Deoxyguanosine + Orthophosphate <=> Guanine + 2-Deoxy-D-ribose 1-phosphate (R01969, EC 2.4.2.1). Catalysed by purine-nucleoside phosphorylase: deoD.
* Guanine => GMP. GMP + Diphosphate <=> Guanine + 5-Phospho-alpha-D-ribose 1-diphosphate (R01229, EC 2.4.2.22, 2.4.2.8). Catalysed by hypoxanthine phosphoribosyltransferase: GNG26_03625; xanthine phosphoribosyltransferase: GNG26_04120.
* dGMP <=> dGDP. ATP + dGMP <=> ADP + dGDP (R02090, EC 2.7.4.8). Catalysed by guanylate kinase: GNG26_00390.
* CMP => Cytosine. CMP + H2O <=> Cytosine + D-Ribose 5-phosphate (R00510, EC 3.2.2.10). Catalysed by pyrimidine/purine-5'-nucleotide nucleosidase: GNG26_17805.
* Cytosine => Uracil. Cytosine + H2O <=> Uracil + Ammonia (R00974, EC 3.5.4.1). Catalysed by cytosine/creatinine deaminase: codA (GNG26_20330).
* Uracil => UMP. UMP + Diphosphate <=> Uracil + 5-Phospho-alpha-D-ribose 1-diphosphate (R00966, EC 2.4.2.9). Catalysed by uracil phosphoribosyltransferase: GNG26_16345.
* UMP => Uridine. UMP + H2O <=> Uridine + Orthophosphate (R00963, EC 3.1.3.5, 3.1.3.-). Catalysed by 5'-nucleotidase: GNG26_06080; 5'/3'-nucleotidase: surE; pyrimidine 5'-nucleotidase: GNG26_02930; 5'-nucleotidase / UDP-sugar diphosphatase: ushA.
* Uridine => UMP. ATP + Uridine <=> ADP + UMP (R00964, EC 2.7.1.48). Catalysed by uridine kinase: GNG26_14855.
* UMP => Uracil. UMP + H2O <=> Uracil + D-Ribose 5-phosphate (R12955, EC 3.2.2.10). Catalysed by pyrimidine/purine-5'-nucleotide nucleosidase: GNG26_17805.
* Uridine => UMP. GTP + Uridine <=> GDP + UMP (R00968, EC 2.7.1.48). Catalysed by uridine kinase: GNG26_14855.
* Uridine => Uracil. Uridine + H2O <=> Uracil + D-Ribose (R01080, EC 3.2.2.3, 3.2.2.8). Catalysed by pyrimidine-specific ribonucleoside hydrolase: rihA (GNG26_05985).
* Uridine <=> Uracil. Uridine + Orthophosphate <=> Uracil + alpha-D-Ribose 1-phosphate (R01876, EC 2.4.2.2, 2.4.2.3). Catalysed by uridine phosphorylase: GNG26_21180; purine/pyrimidine-nucleoside phosphorylase: ppnP.
* CMP => Cytidine. CMP + H2O <=> Cytidine + Orthophosphate (R00511, EC 3.1.3.5, 3.1.3.-). Catalysed by 5'-nucleotidase: GNG26_06080; 5'/3'-nucleotidase: surE; pyrimidine 5'-nucleotidase: GNG26_02930; 5'-nucleotidase / UDP-sugar diphosphatase: ushA.
* Cytidine => CMP. ATP + Cytidine <=> ADP + CMP (R00513, EC 2.7.1.48). Catalysed by uridine kinase: GNG26_14855.
* CMP <=> CDP. ATP + CMP <=> ADP + CDP (R00512, EC 2.7.4.25). Catalysed by CMP/dCMP kinase: GNG26_07365.
* Cytidine => CMP. GTP + Cytidine <=> GDP + CMP (R00517, EC 2.7.1.48). Catalysed by uridine kinase: GNG26_14855.
* Cytidine => Uridine. Cytidine + H2O <=> Uridine + Ammonia (R01878, EC 3.5.4.5). Catalysed by cytidine deaminase: cdd (GNG26_15150).
* Cytidine => Cytosine. Cytidine + H2O <=> Cytosine + D-Ribose (R02137, EC 3.2.2.8). Catalysed by pyrimidine-specific ribonucleoside hydrolase: rihA.
* Cytidine <=> Cytosine. Cytidine + Orthophosphate <=> Cytosine + alpha-D-Ribose 1-phosphate (R02296, EC 2.4.2.2). Catalysed by purine/pyrimidine-nucleoside phosphorylase: ppnP.
* dCTP => dCMP. dCTP + H2O <=> dCMP + Diphosphate (R01668, EC 3.6.1.65). Catalysed by (d)CTP diphosphatase: GNG26_09020.
* dUMP => dUDP. ATP + dUMP <=> ADP + dUDP (R02098, EC 2.7.4.9). Catalysed by dTMP kinase: GNG26_08360.
* dUMP => Deoxyuridine. dUMP + H2O <=> Deoxyuridine + Orthophosphate (R02102, EC 3.1.3.5, 3.1.3.89, 3.1.3.-). Catalysed by 5'-nucleotidase: GNG26_06080; 5'/3'-nucleotidase: surE; 5'-deoxynucleotidase: GNG26_15670; pyrimidine 5'-nucleotidase: GNG26_02930; 5'-nucleotidase / UDP-sugar diphosphatase: ushA.
* Deoxyuridine => dUMP. ATP + Deoxyuridine <=> ADP + dUMP (R02099, EC 2.7.1.21). Catalysed by thymidine kinase: GNG26_12970.
* dCMP => Deoxycytidine. dCMP + H2O <=> Deoxycytidine + Orthophosphate (R01664, EC 3.1.3.5, 3.1.3.89, 3.1.3.-). Catalysed by 5'-nucleotidase: GNG26_06080; 5'/3'-nucleotidase: surE; 5'-deoxynucleotidase: GNG26_15670; pyrimidine 5'-nucleotidase: GNG26_02930; 5'-nucleotidase / UDP-sugar diphosphatase: ushA.
* dCMP <=> dCDP. ATP + dCMP <=> ADP + dCDP (R01665, EC 2.7.4.25). Catalysed by CMP/dCMP kinase: GNG26_07365.
* Deoxycytidine => Deoxyuridine. Deoxycytidine + H2O <=> Deoxyuridine + Ammonia (R02485, EC 3.5.4.5). Catalysed by cytidine deaminase: cdd.
* dCTP => dUTP. dCTP + H2O <=> dUTP + Ammonia (R02325, EC 3.5.4.13). Catalysed by dCTP deaminase: GNG26_14850.
* dTMP => Thymidine. dTMP + H2O <=> Thymidine + Orthophosphate (R01569, EC 3.1.3.5, 3.1.3.89, 3.1.3.-). Catalysed by 5'-nucleotidase: GNG26_06080; 5'/3'-nucleotidase: surE; 5'-deoxynucleotidase: GNG26_15670; pyrimidine 5'-nucleotidase: GNG26_02930; 5'-nucleotidase / UDP-sugar diphosphatase: ushA.
* Thymidine => dTMP. ATP + Thymidine <=> ADP + dTMP (R01567, EC 2.7.1.21). Catalysed by thymidine kinase: GNG26_12970.
* dTMP => Thymine. dTMP + H2O <=> Thymine + 2-Deoxy-D-ribose 1-phosphate (R12956, EC 3.2.2.10). Catalysed by pyrimidine/purine-5'-nucleotide nucleosidase: GNG26_17805.
* Thymidine <=> Thymine. Thymidine + Orthophosphate <=> Thymine + 2-Deoxy-D-ribose 1-phosphate (R01570, EC 2.4.2.2, 2.4.2.4). Catalysed by thymidine phosphorylase: deoA (GNG26_02975); purine/pyrimidine-nucleoside phosphorylase: ppnP.
* dTTP => dTMP. dTTP + H2O <=> dTMP + Diphosphate (R11323, EC 3.6.1.9, 3.6.1.-). Catalysed by nucleoside triphosphate diphosphatase: mazG (GNG26_17740); nucleoside triphosphate pyrophosphatase: GNG26_19750.
* Inosine <=> IMP. ATP + Inosine <=> ADP + IMP (R01131, EC 2.7.1.73). Catalysed by inosine kinase: GNG26_04980.
* Adenosine <=> Adenine. Adenosine + Orthophosphate <=> Adenine + alpha-D-Ribose 1-phosphate (R01561, EC 2.4.2.1). Catalysed by purine-nucleoside phosphorylase: deoD; purine-nucleoside/S-methyl-5'-thioadenosine phosphorylase / adenosine deaminase: pgeF; purine/pyrimidine-nucleoside phosphorylase: ppnP.
* Xanthine => Xanthosine 5'-phosphate. Xanthosine 5'-phosphate + Diphosphate <=> Xanthine + 5-Phospho-alpha-D-ribose 1-diphosphate (R02142, EC 2.4.2.22, 2.4.2.8). Catalysed by hypoxanthine phosphoribosyltransferase: GNG26_03625; xanthine phosphoribosyltransferase: GNG26_04120.
* Xanthosine 5'-phosphate => Xanthosine. Xanthosine 5'-phosphate + H2O <=> Xanthosine + Orthophosphate (R02719, EC 3.1.3.5). Catalysed by 5'-nucleotidase: GNG26_06080; 5'/3'-nucleotidase: surE; 5'-nucleotidase / UDP-sugar diphosphatase: ushA.
* Xanthosine <=> Xanthine. Xanthosine + Orthophosphate <=> Xanthine + alpha-D-Ribose 1-phosphate (R02297, EC 2.4.2.1). Catalysed by purine-nucleoside phosphorylase: deoD; purine/pyrimidine-nucleoside phosphorylase: ppnP.
* ATP => AMP. ATP + H2O <=> AMP + Diphosphate (R00087, EC 3.6.1.9). Catalysed by nucleoside triphosphate diphosphatase: mazG.
* ATP => dATP. ATP + Formate <=> dATP + CO2 + H2O (R11634, EC 1.1.98.6). Catalysed by ribonucleoside-triphosphate reductase (formate): nrdD (GNG26_02190).
* GTP => GMP. GTP + H2O <=> GMP + Diphosphate (R00426, EC 3.6.1.9). Catalysed by nucleoside triphosphate diphosphatase: mazG.
* GTP => dGTP. GTP + Formate <=> dGTP + CO2 + H2O (R11633, EC 1.1.98.6). Catalysed by ribonucleoside-triphosphate reductase (formate): nrdD.
* UTP => UMP. UTP + H2O <=> UMP + Diphosphate (R00662, EC 3.6.1.9, 3.6.1.-). Catalysed by nucleoside triphosphate diphosphatase: mazG; nucleoside triphosphate pyrophosphatase: GNG26_19750; UTP pyrophosphatase: GNG26_19115.
* UTP => dUTP. UTP + Formate <=> dUTP + CO2 + H2O (R11635, EC 1.1.98.6). Catalysed by ribonucleoside-triphosphate reductase (formate): nrdD.
* CTP => CMP. CTP + H2O <=> CMP + Diphosphate (R00515, EC 3.6.1.65, 3.6.1.9, 3.6.1.-). Catalysed by nucleoside triphosphate diphosphatase: mazG; nucleoside triphosphate pyrophosphatase: GNG26_19750; (d)CTP diphosphatase: GNG26_09020.
* CTP => dCTP. CTP + Formate <=> dCTP + CO2 + H2O (R11636, EC 1.1.98.6). Catalysed by ribonucleoside-triphosphate reductase (formate): nrdD.
* Guanosine <=> GMP. ATP + Guanosine <=> ADP + GMP (R01228, EC 2.7.1.73). Catalysed by inosine kinase: GNG26_04980.
* XTP => Xanthosine 5'-phosphate. XTP + H2O <=> Xanthosine 5'-phosphate + Diphosphate (R02720, EC 3.6.1.66). Catalysed by XTP/dITP diphosphohydrolase: GNG26_18475.
* dIDP <=> dITP. ATP + dIDP <=> ADP + dITP (R03530, EC 2.7.4.6). Catalysed by nucleoside-diphosphate kinase: GNG26_16495.
* dITP => 2'-Deoxyinosine 5'-phosphate. dITP + H2O <=> 2'-Deoxyinosine 5'-phosphate + Diphosphate (R03531, EC 3.6.1.66). Catalysed by XTP/dITP diphosphohydrolase: GNG26_18475.
* 2'-Deoxyinosine 5'-phosphate => Deoxyinosine. 2'-Deoxyinosine 5'-phosphate + H2O <=> Deoxyinosine + Orthophosphate (R12958, EC 3.1.3.5, 3.1.3.89). Catalysed by 5'-nucleotidase: GNG26_06080; 5'/3'-nucleotidase: surE; 5'-deoxynucleotidase: GNG26_15670; 5'-nucleotidase / UDP-sugar diphosphatase: ushA.
* Deoxyinosine <=> Hypoxanthine. Deoxyinosine + Orthophosphate <=> Hypoxanthine + 2-Deoxy-D-ribose 1-phosphate (R02748, EC 2.4.2.1). Catalysed by purine-nucleoside phosphorylase: deoD.
* XTP => XDP. XTP + H2O <=> XDP + Orthophosphate (R12589, EC 3.6.1.73). Catalysed by inosine/xanthosine triphosphatase: yjjX (GNG26_03035).
* ITP => IDP. ITP + H2O <=> IDP + Orthophosphate (R00719, EC 3.6.1.73). Catalysed by inosine/xanthosine triphosphatase: yjjX.
* IDP <=> ITP. ATP + IDP <=> ADP + ITP (R00722, EC 2.7.4.6). Catalysed by nucleoside-diphosphate kinase: GNG26_16495.
* dAMP <=> dADP. ATP + dAMP <=> ADP + dADP (R01547, EC 2.7.4.3). Catalysed by adenylate kinase: GNG26_04970.
* dAMP => Deoxyadenosine. dAMP + H2O <=> Deoxyadenosine + Orthophosphate (R02088, EC 3.1.3.5, 3.1.3.89). Catalysed by 5'-nucleotidase: GNG26_06080; 5'/3'-nucleotidase: surE; 5'-deoxynucleotidase: GNG26_15670; 5'-nucleotidase / UDP-sugar diphosphatase: ushA.
* Deoxyadenosine => Deoxyinosine. Deoxyadenosine + H2O <=> Deoxyinosine + Ammonia (R02556, EC 3.5.4.4). Catalysed by adenosine deaminase: GNG26_09780.
* Deoxyadenosine <=> Adenine. Deoxyadenosine + Orthophosphate <=> Adenine + 2-Deoxy-D-ribose 1-phosphate (R02557, EC 2.4.2.1). Catalysed by purine-nucleoside phosphorylase: deoD.

The pathway described above: Nucleotide metabolism - Leclercia sp. J807
KEGG pathway lea01232
Class: Pathway map

## Modules complete in this genome
* Adenine ribonucleotide biosynthesis, IMP => ADP,ATP (M00049)
* Guanine ribonucleotide biosynthesis, IMP => GDP,GTP (M00050)
* Pyrimidine ribonucleotide biosynthesis, UMP => UDP/UTP,CDP/CTP (M00052)
* Deoxyribonucleotide biosynthesis, ADP/GDP/CDP/UDP => dATP/dGTP/dCTP/dUTP (M00053)
* Pyrimidine deoxyribonucleotide biosynthesis, UDP => dTTP (M00938)
* Adenine ribonucleotide degradation, AMP => Urate (M00958)
